# De Novo Triacylglycerol Biosynthesis TG(i-20:0/16:0/i-22:0) (SMP0111107, PW112150)

Organism: Bos taurus
Category: Metabolic
Propagated by homology from PW040913

## Summary
A triglyceride (TG, triacylglycerol, TAG, or triacylglyceride) is an ester derived from glycerol and three fatty acids. Triglycerides are the main constituents of body fat in humans and other animals, as well as vegetable fat. They are also present in the blood to enable the bidirectional transference of adipose fat and blood glucose from the liver, and are a major component of human skin oils (Wikipedia). De novo biosynthesis of triglycerides is also known as the phosphatidic acid pathway, and it is mainly associated with the liver and adipose tissue. All membrane-localized enzymes are coloured dark green in the image. First, dihydroxyacetone phosphate (or glycerone phosphate) from glycolysis is used by the cytosolic enzyme glycerol-3-phosphate dehydrogenase [NAD(+)] to synthesize sn-glycerol 3-phosphate. Second, the mitochondrial outer membrane enzyme glycerol-3-phosphate acyltransferase esterifies an acyl-group to the sn-1 position of sn-glycerol 3-phosphate to form 1-acyl-sn-glycerol 3-phosphate (lysophosphatidic acid or LPA). The next three steps are localized to the endoplasmic reticulum membrane. The enzyme 1-acyl-sn-glycerol-3-phosphate acyltransferase converts LPA into phosphatidic acid (1,2-diacyl-sn-glycerol 3-phosphate) by esterifying an acyl-group to the sn-2 position of the glycerol backbone. Next, magnesium-dependent phosphatidate phosphatase catalyzes the conversion of phosphatidic acid into diacylglycerol. Last, the enzyme diacylglycerol O-acyltransferase synthesizes triacylglycerol from diacylglycerol and a fatty acyl-CoA.

## Reactions
1. NADH + Dihydroxyacetone phosphate + Hydrogen Ion => NAD + Glycerol 3-phosphate; enzyme: Glycerol-3-phosphate dehydrogenase [NAD(+)], cytoplasmic (GPD1)
2. Isoeicosanoyl-CoA + Glycerol 3-phosphate => Coenzyme A + LPA(i-20:0/0:0); enzyme: Dihydroxyacetone phosphate acyltransferase (GNPAT)
3. Transport: LPA(i-20:0/0:0) [Mitochondrial Outer Membrane] => LPA(i-20:0/0:0) [Endoplasmic Reticulum Membrane]
4. LPA(i-20:0/0:0) + Palmityl-CoA => Coenzyme A + PA(i-20:0/16:0); enzyme: 1-acyl-sn-glycerol-3-phosphate acyltransferase alpha (AGPAT1)
5. PA(i-20:0/16:0) + Water => DG(i-20:0/16:0/0:0) + Phosphate; enzyme: Lipin 1 (LPIN1)
6. DG(i-20:0/16:0/0:0) + Isodocosanoyl-CoA => Coenzyme A + TG(i-20:0/16:0/i-22:0); enzyme: Diacylglycerol O-acyltransferase 1 (DGAT1)

## Linked pathways
Glycolysis via Dihydroxyacetone phosphate

## Proteins
Glycerol-3-phosphate dehydrogenase [NAD(+)], cytoplasmic (GPD1, Q5EA88); Dihydroxyacetone phosphate acyltransferase (GNPAT, A4IF87); Lipin 1 (LPIN1, E1BPE8); Diacylglycerol O-acyltransferase 1 (DGAT1, Q8MK44); 1-acyl-sn-glycerol-3-phosphate acyltransferase alpha (AGPAT1, Q95JH2)

## Metabolites
Coenzyme A; DG(i-20:0/16:0/0:0); Dihydroxyacetone phosphate; Glycerol 3-phosphate; Hydrogen Ion; Isodocosanoyl-CoA; Isoeicosanoyl-CoA; LPA(i-20:0/0:0); NAD; NADH; PA(i-20:0/16:0); Palmityl-CoA; Phosphate; TG(i-20:0/16:0/i-22:0); Water

## References
PMID 8944226